One subsystem of ec3HP (hongzhonglu/Unified_Yeast_GEMs_Database), a genome-scale metabolic model of Saccharomyces cerevisiae S288C: 459 reactions and 29 genes (part 4 of 5).
The model file names no subsystems; reactions are grouped by the subsystem or pathway that their identifiers have in BiGG, VMH, KEGG or MetaCyc, so a group may be only a fragment of its pathway.

- diglyceride (1-18:0, 2-18:1) [endoplasmic reticulum membrane] + phosphatidylethanolamine (1-16:1, 2-18:1) [endoplasmic reticulum membrane] + 0.0802208 prot_P40345 [cytoplasm] -> triglyceride (1-18:0, 2-18:1, 3-18:1) [endoplasmic reticulum membrane] + 1-acylglycerophosphoethanolamine (16:1) [endoplasmic reticulum membrane]. PE (1-16:1, 2-18:1) diacylglycerol (1-18:0, 2-18:1) acyltransferase, ER membrane (No1), encoded by LRO1 [YNR008W].
- triglyceride (1-18:0, 2-18:1, 3-18:1) [endoplasmic reticulum membrane] + 1-acylglycerophosphoethanolamine (18:0) [endoplasmic reticulum membrane] + 0.0802208 prot_P40345 [cytoplasm] -> diglyceride (1-18:0, 2-18:1) [endoplasmic reticulum membrane] + phosphatidylethanolamine (1-18:0, 2-18:1) [endoplasmic reticulum membrane]. PE (1-18:0, 2-18:1) diacylglycerol (1-18:0, 2-18:1) acyltransferase, ER membrane (reversible) (No1), encoded by LRO1 [YNR008W].
- diglyceride (1-18:0, 2-18:1) [endoplasmic reticulum membrane] + phosphatidylethanolamine (1-18:0, 2-18:1) [endoplasmic reticulum membrane] + 0.0802208 prot_P40345 [cytoplasm] -> triglyceride (1-18:0, 2-18:1, 3-18:1) [endoplasmic reticulum membrane] + 1-acylglycerophosphoethanolamine (18:0) [endoplasmic reticulum membrane]. PE (1-18:0, 2-18:1) diacylglycerol (1-18:0, 2-18:1) acyltransferase, ER membrane (No1), encoded by LRO1 [YNR008W].
- triglyceride (1-18:0, 2-18:1, 3-18:1) [endoplasmic reticulum membrane] + 1-acylglycerophosphoethanolamine (18:1) [endoplasmic reticulum membrane] + 0.0802208 prot_P40345 [cytoplasm] -> diglyceride (1-18:0, 2-18:1) [endoplasmic reticulum membrane] + phosphatidylethanolamine (1-18:1, 2-18:1) [endoplasmic reticulum membrane]. PE (1-18:1, 2-18:1) diacylglycerol (1-18:0, 2-18:1) acyltransferase, ER membrane (reversible) (No1), encoded by LRO1 [YNR008W].
- diglyceride (1-18:0, 2-18:1) [endoplasmic reticulum membrane] + phosphatidylethanolamine (1-18:1, 2-18:1) [endoplasmic reticulum membrane] + 0.0802208 prot_P40345 [cytoplasm] -> triglyceride (1-18:0, 2-18:1, 3-18:1) [endoplasmic reticulum membrane] + 1-acylglycerophosphoethanolamine (18:1) [endoplasmic reticulum membrane]. PE (1-18:1, 2-18:1) diacylglycerol (1-18:0, 2-18:1) acyltransferase, ER membrane (No1), encoded by LRO1 [YNR008W].
- triglyceride (1-18:0, 2-18:1, 3-18:1) [endoplasmic reticulum membrane] + 1-acylglycerophosphocholine (16:0) [endoplasmic reticulum membrane] + 0.0802208 prot_P40345 [cytoplasm] -> diglyceride (1-18:0, 2-18:1) [endoplasmic reticulum membrane] + phosphatidylcholine (1-16:0, 2-18:1) [endoplasmic reticulum membrane]. PC (1-16:0, 2-18:1) diacylglycerol (1-18:0, 2-18:1) acyltransferase, ER membrane (reversible) (No1), encoded by LRO1 [YNR008W].
- diglyceride (1-18:0, 2-18:1) [endoplasmic reticulum membrane] + phosphatidylcholine (1-16:0, 2-16:1) [endoplasmic reticulum membrane] + 0.0802208 prot_P40345 [cytoplasm] -> triglyceride (1-18:0, 2-18:1, 3-16:1) [endoplasmic reticulum membrane] + 1-acylglycerophosphocholine (16:0) [endoplasmic reticulum membrane]. PC (1-16:0, 2-16:1) diacylglycerol (1-18:0, 2-18:1) acyltransferase, ER membrane (No1), encoded by LRO1 [YNR008W].
- triglyceride (1-18:0, 2-18:1, 3-16:1) [endoplasmic reticulum membrane] + 1-acylglycerophosphocholine (16:0) [endoplasmic reticulum membrane] + 0.0802208 prot_P40345 [cytoplasm] -> diglyceride (1-18:0, 2-18:1) [endoplasmic reticulum membrane] + phosphatidylcholine (1-16:0, 2-16:1) [endoplasmic reticulum membrane]. PC (1-16:0, 2-16:1) diacylglycerol (1-18:0, 2-18:1) acyltransferase, ER membrane (reversible) (No1), encoded by LRO1 [YNR008W].
- diglyceride (1-18:0, 2-18:1) [endoplasmic reticulum membrane] + phosphatidylcholine (1-16:1, 2-16:1) [endoplasmic reticulum membrane] + 0.0802208 prot_P40345 [cytoplasm] -> triglyceride (1-18:0, 2-18:1, 3-16:1) [endoplasmic reticulum membrane] + 1-acylglycerophosphocholine (16:1) [endoplasmic reticulum membrane]. PC (1-16:1, 2-16:1) diacylglycerol (1-18:0, 2-18:1) acyltransferase, ER membrane (No1), encoded by LRO1 [YNR008W].
- triglyceride (1-18:0, 2-18:1, 3-16:1) [endoplasmic reticulum membrane] + 1-acylglycerophosphocholine (16:1) [endoplasmic reticulum membrane] + 0.0802208 prot_P40345 [cytoplasm] -> diglyceride (1-18:0, 2-18:1) [endoplasmic reticulum membrane] + phosphatidylcholine (1-16:1, 2-16:1) [endoplasmic reticulum membrane]. PC (1-16:1, 2-16:1) diacylglycerol (1-18:0, 2-18:1) acyltransferase, ER membrane (reversible) (No1), encoded by LRO1 [YNR008W].
- diglyceride (1-18:0, 2-18:1) [endoplasmic reticulum membrane] + phosphatidylcholine (1-18:0, 2-16:1) [endoplasmic reticulum membrane] + 0.0802208 prot_P40345 [cytoplasm] -> triglyceride (1-18:0, 2-18:1, 3-16:1) [endoplasmic reticulum membrane] + 1-acylglycerophosphocholine (18:0) [endoplasmic reticulum membrane]. PC (1-18:0, 2-16:1) diacylglycerol (1-18:0, 2-18:1) acyltransferase, ER membrane (No1), encoded by LRO1 [YNR008W].
- triglyceride (1-18:0, 2-18:1, 3-16:1) [endoplasmic reticulum membrane] + 1-acylglycerophosphocholine (18:0) [endoplasmic reticulum membrane] + 0.0802208 prot_P40345 [cytoplasm] -> diglyceride (1-18:0, 2-18:1) [endoplasmic reticulum membrane] + phosphatidylcholine (1-18:0, 2-16:1) [endoplasmic reticulum membrane]. PC (1-18:0, 2-16:1) diacylglycerol (1-18:0, 2-18:1) acyltransferase, ER membrane (reversible) (No1), encoded by LRO1 [YNR008W].
- diglyceride (1-18:0, 2-18:1) [endoplasmic reticulum membrane] + phosphatidylcholine (1-18:1, 2-16:1) [endoplasmic reticulum membrane] + 0.0802208 prot_P40345 [cytoplasm] -> triglyceride (1-18:0, 2-18:1, 3-16:1) [endoplasmic reticulum membrane] + 1-acylglycerophosphocholine (18:1) [endoplasmic reticulum membrane]. PC (1-18:1, 2-16:1) diacylglycerol (1-18:0, 2-18:1) acyltransferase, ER membrane (No1), encoded by LRO1 [YNR008W].
- triglyceride (1-18:0, 2-18:1, 3-16:1) [endoplasmic reticulum membrane] + 1-acylglycerophosphocholine (18:1) [endoplasmic reticulum membrane] + 0.0802208 prot_P40345 [cytoplasm] -> diglyceride (1-18:0, 2-18:1) [endoplasmic reticulum membrane] + phosphatidylcholine (1-18:1, 2-16:1) [endoplasmic reticulum membrane]. PC (1-18:1, 2-16:1) diacylglycerol (1-18:0, 2-18:1) acyltransferase, ER membrane (reversible) (No1), encoded by LRO1 [YNR008W].
- diglyceride (1-18:0, 2-18:1) [endoplasmic reticulum membrane] + phosphatidylcholine (1-16:0, 2-18:1) [endoplasmic reticulum membrane] + 0.0802208 prot_P40345 [cytoplasm] -> triglyceride (1-18:0, 2-18:1, 3-18:1) [endoplasmic reticulum membrane] + 1-acylglycerophosphocholine (16:0) [endoplasmic reticulum membrane]. PC (1-16:0, 2-18:1) diacylglycerol (1-18:0, 2-18:1) acyltransferase, ER membrane (No1), encoded by LRO1 [YNR008W].
- triglyceride (1-18:0, 2-18:1, 3-18:1) [endoplasmic reticulum membrane] + 1-acylglycerophosphocholine (16:1) [endoplasmic reticulum membrane] + 0.0802208 prot_P40345 [cytoplasm] -> diglyceride (1-18:0, 2-18:1) [endoplasmic reticulum membrane] + phosphatidylcholine (1-16:1, 2-18:1) [endoplasmic reticulum membrane]. PC (1-16:1, 2-18:1) diacylglycerol (1-18:0, 2-18:1) acyltransferase, ER membrane (reversible) (No1), encoded by LRO1 [YNR008W].
- diglyceride (1-18:0, 2-18:1) [endoplasmic reticulum membrane] + phosphatidylcholine (1-16:1, 2-18:1) [endoplasmic reticulum membrane] + 0.0802208 prot_P40345 [cytoplasm] -> triglyceride (1-18:0, 2-18:1, 3-18:1) [endoplasmic reticulum membrane] + 1-acylglycerophosphocholine (16:1) [endoplasmic reticulum membrane]. PC (1-16:1, 2-18:1) diacylglycerol (1-18:0, 2-18:1) acyltransferase, ER membrane (No1), encoded by LRO1 [YNR008W].
- triglyceride (1-18:0, 2-18:1, 3-18:1) [endoplasmic reticulum membrane] + 1-acylglycerophosphocholine (18:0) [endoplasmic reticulum membrane] + 0.0802208 prot_P40345 [cytoplasm] -> diglyceride (1-18:0, 2-18:1) [endoplasmic reticulum membrane] + phosphatidylcholine (1-18:0, 2-18:1) [endoplasmic reticulum membrane]. PC (1-18:0, 2-18:1) diacylglycerol (1-18:0, 2-18:1) acyltransferase, ER membrane (reversible) (No1), encoded by LRO1 [YNR008W].
- diglyceride (1-18:0, 2-18:1) [endoplasmic reticulum membrane] + phosphatidylcholine (1-18:0, 2-18:1) [endoplasmic reticulum membrane] + 0.0802208 prot_P40345 [cytoplasm] -> triglyceride (1-18:0, 2-18:1, 3-18:1) [endoplasmic reticulum membrane] + 1-acylglycerophosphocholine (18:0) [endoplasmic reticulum membrane]. PC (1-18:0, 2-18:1) diacylglycerol (1-18:0, 2-18:1) acyltransferase, ER membrane (No1), encoded by LRO1 [YNR008W].
- triglyceride (1-18:0, 2-18:1, 3-18:1) [endoplasmic reticulum membrane] + 1-acylglycerophosphocholine (18:1) [endoplasmic reticulum membrane] + 0.0802208 prot_P40345 [cytoplasm] -> diglyceride (1-18:0, 2-18:1) [endoplasmic reticulum membrane] + phosphatidylcholine (1-18:1, 2-18:1) [endoplasmic reticulum membrane]. PC (1-18:1, 2-18:1) diacylglycerol (1-18:0, 2-18:1) acyltransferase, ER membrane (reversible) (No1), encoded by LRO1 [YNR008W].
- diglyceride (1-18:1, 2-18:1) [endoplasmic reticulum membrane] + phosphatidylcholine (1-18:1, 2-18:1) [endoplasmic reticulum membrane] + 0.0802208 prot_P40345 [cytoplasm] -> triglyceride (1-18:1, 2-18:1, 3-18:1) [endoplasmic reticulum membrane] + 1-acylglycerophosphocholine (18:1) [endoplasmic reticulum membrane]. PC (1-18:1, 2-18:1) diacylglycerol (1-18:1, 2-18:1) acyltransferase, ER membrane (No1), encoded by LRO1 [YNR008W].
- triglyceride (1-18:1, 2-18:1, 3-18:1) [endoplasmic reticulum membrane] + 1-acylglycerophosphoethanolamine (16:0) [endoplasmic reticulum membrane] + 0.0802208 prot_P40345 [cytoplasm] -> diglyceride (1-18:1, 2-18:1) [endoplasmic reticulum membrane] + phosphatidylethanolamine (1-16:0, 2-18:1) [endoplasmic reticulum membrane]. PE (1-16:0, 2-18:1) diacylglycerol (1-18:1, 2-18:1) acyltransferase, ER membrane (reversible) (No1), encoded by LRO1 [YNR008W].
- palmitoyl-CoA + diglyceride (1-18:1, 2-18:1) -> pmet_r_2375 in the endoplasmic reticulum membrane. diacylglycerol acyltransferase (1-18:1, 2-18:1, 3-16:0), ER membrane (arm), encoded by ARE1 [YCR048W] or ARE2 [YNR019W] or DGA1 [YOR245C].
- palmitoleoyl-CoA(4-) + diglyceride (1-18:1, 2-18:1) -> pmet_r_2383 in the endoplasmic reticulum membrane. diacylglycerol acyltransferase (1-18:1, 2-18:1, 3-16:1), ER membrane (arm), encoded by ARE1 [YCR048W] or ARE2 [YNR019W] or DGA1 [YOR245C].
- stearoyl-CoA + diglyceride (1-18:1, 2-18:1) -> pmet_r_2391 in the endoplasmic reticulum membrane. diacylglycerol acyltransferase (1-18:1, 2-18:1, 3-18:0), ER membrane (arm), encoded by ARE1 [YCR048W] or ARE2 [YNR019W] or DGA1 [YOR245C].
- oleoyl-CoA + diglyceride (1-18:1, 2-18:1) -> pmet_r_2399 in the endoplasmic reticulum membrane. diacylglycerol acyltransferase (1-18:1, 2-18:1, 3-18:1), ER membrane (arm), encoded by ARE1 [YCR048W] or ARE2 [YNR019W] or DGA1 [YOR245C].
- diglyceride (1-18:1, 2-18:1) [endoplasmic reticulum membrane] + phosphatidylethanolamine (1-16:0, 2-16:1) [endoplasmic reticulum membrane] + 0.0802208 prot_P40345 [cytoplasm] -> triglyceride (1-18:1, 2-18:1, 3-16:1) [endoplasmic reticulum membrane] + 1-acylglycerophosphoethanolamine (16:0) [endoplasmic reticulum membrane]. PE (1-16:0, 2-16:1) diacylglycerol (1-18:1, 2-18:1) acyltransferase, ER membrane (No1), encoded by LRO1 [YNR008W].
- triglyceride (1-18:1, 2-18:1, 3-16:1) [endoplasmic reticulum membrane] + 1-acylglycerophosphoethanolamine (16:0) [endoplasmic reticulum membrane] + 0.0802208 prot_P40345 [cytoplasm] -> diglyceride (1-18:1, 2-18:1) [endoplasmic reticulum membrane] + phosphatidylethanolamine (1-16:0, 2-16:1) [endoplasmic reticulum membrane]. PE (1-16:0, 2-16:1) diacylglycerol (1-18:1, 2-18:1) acyltransferase, ER membrane (reversible) (No1), encoded by LRO1 [YNR008W].
- diglyceride (1-18:1, 2-18:1) [endoplasmic reticulum membrane] + phosphatidylethanolamine (1-16:1, 2-16:1) [endoplasmic reticulum membrane] + 0.0802208 prot_P40345 [cytoplasm] -> triglyceride (1-18:1, 2-18:1, 3-16:1) [endoplasmic reticulum membrane] + 1-acylglycerophosphoethanolamine (16:1) [endoplasmic reticulum membrane]. PE (1-16:1, 2-16:1) diacylglycerol (1-18:1, 2-18:1) acyltransferase, ER membrane (No1), encoded by LRO1 [YNR008W].
- triglyceride (1-18:1, 2-18:1, 3-16:1) [endoplasmic reticulum membrane] + 1-acylglycerophosphoethanolamine (16:1) [endoplasmic reticulum membrane] + 0.0802208 prot_P40345 [cytoplasm] -> diglyceride (1-18:1, 2-18:1) [endoplasmic reticulum membrane] + phosphatidylethanolamine (1-16:1, 2-16:1) [endoplasmic reticulum membrane]. PE (1-16:1, 2-16:1) diacylglycerol (1-18:1, 2-18:1) acyltransferase, ER membrane (reversible) (No1), encoded by LRO1 [YNR008W].
- diglyceride (1-18:1, 2-18:1) [endoplasmic reticulum membrane] + phosphatidylethanolamine (1-18:0, 2-16:1) [endoplasmic reticulum membrane] + 0.0802208 prot_P40345 [cytoplasm] -> triglyceride (1-18:1, 2-18:1, 3-16:1) [endoplasmic reticulum membrane] + 1-acylglycerophosphoethanolamine (18:0) [endoplasmic reticulum membrane]. PE (1-18:0, 2-16:1) diacylglycerol (1-18:1, 2-18:1) acyltransferase, ER membrane (No1), encoded by LRO1 [YNR008W].
- triglyceride (1-18:1, 2-18:1, 3-16:1) [endoplasmic reticulum membrane] + 1-acylglycerophosphoethanolamine (18:0) [endoplasmic reticulum membrane] + 0.0802208 prot_P40345 [cytoplasm] -> diglyceride (1-18:1, 2-18:1) [endoplasmic reticulum membrane] + phosphatidylethanolamine (1-18:0, 2-16:1) [endoplasmic reticulum membrane]. PE (1-18:0, 2-16:1) diacylglycerol (1-18:1, 2-18:1) acyltransferase, ER membrane (reversible) (No1), encoded by LRO1 [YNR008W].
- diglyceride (1-18:1, 2-18:1) [endoplasmic reticulum membrane] + phosphatidylethanolamine (1-18:1, 2-16:1) [endoplasmic reticulum membrane] + 0.0802208 prot_P40345 [cytoplasm] -> triglyceride (1-18:1, 2-18:1, 3-16:1) [endoplasmic reticulum membrane] + 1-acylglycerophosphoethanolamine (18:1) [endoplasmic reticulum membrane]. PE (1-18:1, 2-16:1) diacylglycerol (1-18:1, 2-18:1) acyltransferase, ER membrane (No1), encoded by LRO1 [YNR008W].
- triglyceride (1-18:1, 2-18:1, 3-16:1) [endoplasmic reticulum membrane] + 1-acylglycerophosphoethanolamine (18:1) [endoplasmic reticulum membrane] + 0.0802208 prot_P40345 [cytoplasm] -> diglyceride (1-18:1, 2-18:1) [endoplasmic reticulum membrane] + phosphatidylethanolamine (1-18:1, 2-16:1) [endoplasmic reticulum membrane]. PE (1-18:1, 2-16:1) diacylglycerol (1-18:1, 2-18:1) acyltransferase, ER membrane (reversible) (No1), encoded by LRO1 [YNR008W].
- diglyceride (1-18:1, 2-18:1) [endoplasmic reticulum membrane] + phosphatidylethanolamine (1-16:0, 2-18:1) [endoplasmic reticulum membrane] + 0.0802208 prot_P40345 [cytoplasm] -> triglyceride (1-18:1, 2-18:1, 3-18:1) [endoplasmic reticulum membrane] + 1-acylglycerophosphoethanolamine (16:0) [endoplasmic reticulum membrane]. PE (1-16:0, 2-18:1) diacylglycerol (1-18:1, 2-18:1) acyltransferase, ER membrane (No1), encoded by LRO1 [YNR008W].
- triglyceride (1-18:1, 2-18:1, 3-18:1) [endoplasmic reticulum membrane] + 1-acylglycerophosphoethanolamine (16:1) [endoplasmic reticulum membrane] + 0.0802208 prot_P40345 [cytoplasm] -> diglyceride (1-18:1, 2-18:1) [endoplasmic reticulum membrane] + phosphatidylethanolamine (1-16:1, 2-18:1) [endoplasmic reticulum membrane]. PE (1-16:1, 2-18:1) diacylglycerol (1-18:1, 2-18:1) acyltransferase, ER membrane (reversible) (No1), encoded by LRO1 [YNR008W].
- diglyceride (1-18:1, 2-18:1) [endoplasmic reticulum membrane] + phosphatidylethanolamine (1-16:1, 2-18:1) [endoplasmic reticulum membrane] + 0.0802208 prot_P40345 [cytoplasm] -> triglyceride (1-18:1, 2-18:1, 3-18:1) [endoplasmic reticulum membrane] + 1-acylglycerophosphoethanolamine (16:1) [endoplasmic reticulum membrane]. PE (1-16:1, 2-18:1) diacylglycerol (1-18:1, 2-18:1) acyltransferase, ER membrane (No1), encoded by LRO1 [YNR008W].
- triglyceride (1-18:1, 2-18:1, 3-18:1) [endoplasmic reticulum membrane] + 1-acylglycerophosphoethanolamine (18:0) [endoplasmic reticulum membrane] + 0.0802208 prot_P40345 [cytoplasm] -> diglyceride (1-18:1, 2-18:1) [endoplasmic reticulum membrane] + phosphatidylethanolamine (1-18:0, 2-18:1) [endoplasmic reticulum membrane]. PE (1-18:0, 2-18:1) diacylglycerol (1-18:1, 2-18:1) acyltransferase, ER membrane (reversible) (No1), encoded by LRO1 [YNR008W].
- diglyceride (1-18:1, 2-18:1) [endoplasmic reticulum membrane] + phosphatidylethanolamine (1-18:0, 2-18:1) [endoplasmic reticulum membrane] + 0.0802208 prot_P40345 [cytoplasm] -> triglyceride (1-18:1, 2-18:1, 3-18:1) [endoplasmic reticulum membrane] + 1-acylglycerophosphoethanolamine (18:0) [endoplasmic reticulum membrane]. PE (1-18:0, 2-18:1) diacylglycerol (1-18:1, 2-18:1) acyltransferase, ER membrane (No1), encoded by LRO1 [YNR008W].
- triglyceride (1-18:1, 2-18:1, 3-18:1) [endoplasmic reticulum membrane] + 1-acylglycerophosphoethanolamine (18:1) [endoplasmic reticulum membrane] + 0.0802208 prot_P40345 [cytoplasm] -> diglyceride (1-18:1, 2-18:1) [endoplasmic reticulum membrane] + phosphatidylethanolamine (1-18:1, 2-18:1) [endoplasmic reticulum membrane]. PE (1-18:1, 2-18:1) diacylglycerol (1-18:1, 2-18:1) acyltransferase, ER membrane (reversible) (No1), encoded by LRO1 [YNR008W].
- diglyceride (1-18:1, 2-18:1) [endoplasmic reticulum membrane] + phosphatidylethanolamine (1-18:1, 2-18:1) [endoplasmic reticulum membrane] + 0.0802208 prot_P40345 [cytoplasm] -> triglyceride (1-18:1, 2-18:1, 3-18:1) [endoplasmic reticulum membrane] + 1-acylglycerophosphoethanolamine (18:1) [endoplasmic reticulum membrane]. PE (1-18:1, 2-18:1) diacylglycerol (1-18:1, 2-18:1) acyltransferase, ER membrane (No1), encoded by LRO1 [YNR008W].
- triglyceride (1-18:1, 2-18:1, 3-18:1) [endoplasmic reticulum membrane] + 1-acylglycerophosphocholine (16:0) [endoplasmic reticulum membrane] + 0.0802208 prot_P40345 [cytoplasm] -> diglyceride (1-18:1, 2-18:1) [endoplasmic reticulum membrane] + phosphatidylcholine (1-16:0, 2-18:1) [endoplasmic reticulum membrane]. PC (1-16:0, 2-18:1) diacylglycerol (1-18:1, 2-18:1) acyltransferase, ER membrane (reversible) (No1), encoded by LRO1 [YNR008W].
- diglyceride (1-18:1, 2-18:1) [endoplasmic reticulum membrane] + phosphatidylcholine (1-16:0, 2-16:1) [endoplasmic reticulum membrane] + 0.0802208 prot_P40345 [cytoplasm] -> triglyceride (1-18:1, 2-18:1, 3-16:1) [endoplasmic reticulum membrane] + 1-acylglycerophosphocholine (16:0) [endoplasmic reticulum membrane]. PC (1-16:0, 2-16:1) diacylglycerol (1-18:1, 2-18:1) acyltransferase, ER membrane (No1), encoded by LRO1 [YNR008W].
- triglyceride (1-18:1, 2-18:1, 3-16:1) [endoplasmic reticulum membrane] + 1-acylglycerophosphocholine (16:0) [endoplasmic reticulum membrane] + 0.0802208 prot_P40345 [cytoplasm] -> diglyceride (1-18:1, 2-18:1) [endoplasmic reticulum membrane] + phosphatidylcholine (1-16:0, 2-16:1) [endoplasmic reticulum membrane]. PC (1-16:0, 2-16:1) diacylglycerol (1-18:1, 2-18:1) acyltransferase, ER membrane (reversible) (No1), encoded by LRO1 [YNR008W].
- diglyceride (1-18:1, 2-18:1) [endoplasmic reticulum membrane] + phosphatidylcholine (1-16:1, 2-16:1) [endoplasmic reticulum membrane] + 0.0802208 prot_P40345 [cytoplasm] -> triglyceride (1-18:1, 2-18:1, 3-16:1) [endoplasmic reticulum membrane] + 1-acylglycerophosphocholine (16:1) [endoplasmic reticulum membrane]. PC (1-16:1, 2-16:1) diacylglycerol (1-18:1, 2-18:1) acyltransferase, ER membrane (No1), encoded by LRO1 [YNR008W].
- triglyceride (1-18:1, 2-18:1, 3-16:1) [endoplasmic reticulum membrane] + 1-acylglycerophosphocholine (16:1) [endoplasmic reticulum membrane] + 0.0802208 prot_P40345 [cytoplasm] -> diglyceride (1-18:1, 2-18:1) [endoplasmic reticulum membrane] + phosphatidylcholine (1-16:1, 2-16:1) [endoplasmic reticulum membrane]. PC (1-16:1, 2-16:1) diacylglycerol (1-18:1, 2-18:1) acyltransferase, ER membrane (reversible) (No1), encoded by LRO1 [YNR008W].
- diglyceride (1-18:1, 2-18:1) [endoplasmic reticulum membrane] + phosphatidylcholine (1-18:0, 2-16:1) [endoplasmic reticulum membrane] + 0.0802208 prot_P40345 [cytoplasm] -> triglyceride (1-18:1, 2-18:1, 3-16:1) [endoplasmic reticulum membrane] + 1-acylglycerophosphocholine (18:0) [endoplasmic reticulum membrane]. PC (1-18:0, 2-16:1) diacylglycerol (1-18:1, 2-18:1) acyltransferase, ER membrane (No1), encoded by LRO1 [YNR008W].
- triglyceride (1-18:1, 2-18:1, 3-16:1) [endoplasmic reticulum membrane] + 1-acylglycerophosphocholine (18:0) [endoplasmic reticulum membrane] + 0.0802208 prot_P40345 [cytoplasm] -> diglyceride (1-18:1, 2-18:1) [endoplasmic reticulum membrane] + phosphatidylcholine (1-18:0, 2-16:1) [endoplasmic reticulum membrane]. PC (1-18:0, 2-16:1) diacylglycerol (1-18:1, 2-18:1) acyltransferase, ER membrane (reversible) (No1), encoded by LRO1 [YNR008W].
- diglyceride (1-18:1, 2-18:1) [endoplasmic reticulum membrane] + phosphatidylcholine (1-18:1, 2-16:1) [endoplasmic reticulum membrane] + 0.0802208 prot_P40345 [cytoplasm] -> triglyceride (1-18:1, 2-18:1, 3-16:1) [endoplasmic reticulum membrane] + 1-acylglycerophosphocholine (18:1) [endoplasmic reticulum membrane]. PC (1-18:1, 2-16:1) diacylglycerol (1-18:1, 2-18:1) acyltransferase, ER membrane (No1), encoded by LRO1 [YNR008W].
- triglyceride (1-18:1, 2-18:1, 3-16:1) [endoplasmic reticulum membrane] + 1-acylglycerophosphocholine (18:1) [endoplasmic reticulum membrane] + 0.0802208 prot_P40345 [cytoplasm] -> diglyceride (1-18:1, 2-18:1) [endoplasmic reticulum membrane] + phosphatidylcholine (1-18:1, 2-16:1) [endoplasmic reticulum membrane]. PC (1-18:1, 2-16:1) diacylglycerol (1-18:1, 2-18:1) acyltransferase, ER membrane (reversible) (No1), encoded by LRO1 [YNR008W].
- diglyceride (1-18:1, 2-18:1) [endoplasmic reticulum membrane] + phosphatidylcholine (1-16:0, 2-18:1) [endoplasmic reticulum membrane] + 0.0802208 prot_P40345 [cytoplasm] -> triglyceride (1-18:1, 2-18:1, 3-18:1) [endoplasmic reticulum membrane] + 1-acylglycerophosphocholine (16:0) [endoplasmic reticulum membrane]. PC (1-16:0, 2-18:1) diacylglycerol (1-18:1, 2-18:1) acyltransferase, ER membrane (No1), encoded by LRO1 [YNR008W].
- triglyceride (1-18:1, 2-18:1, 3-18:1) [endoplasmic reticulum membrane] + 1-acylglycerophosphocholine (16:1) [endoplasmic reticulum membrane] + 0.0802208 prot_P40345 [cytoplasm] -> diglyceride (1-18:1, 2-18:1) [endoplasmic reticulum membrane] + phosphatidylcholine (1-16:1, 2-18:1) [endoplasmic reticulum membrane]. PC (1-16:1, 2-18:1) diacylglycerol (1-18:1, 2-18:1) acyltransferase, ER membrane (reversible) (No1), encoded by LRO1 [YNR008W].
- diglyceride (1-18:1, 2-18:1) [endoplasmic reticulum membrane] + phosphatidylcholine (1-16:1, 2-18:1) [endoplasmic reticulum membrane] + 0.0802208 prot_P40345 [cytoplasm] -> triglyceride (1-18:1, 2-18:1, 3-18:1) [endoplasmic reticulum membrane] + 1-acylglycerophosphocholine (16:1) [endoplasmic reticulum membrane]. PC (1-16:1, 2-18:1) diacylglycerol (1-18:1, 2-18:1) acyltransferase, ER membrane (No1), encoded by LRO1 [YNR008W].
- triglyceride (1-18:1, 2-18:1, 3-18:1) [endoplasmic reticulum membrane] + 1-acylglycerophosphocholine (18:0) [endoplasmic reticulum membrane] + 0.0802208 prot_P40345 [cytoplasm] -> diglyceride (1-18:1, 2-18:1) [endoplasmic reticulum membrane] + phosphatidylcholine (1-18:0, 2-18:1) [endoplasmic reticulum membrane]. PC (1-18:0, 2-18:1) diacylglycerol (1-18:1, 2-18:1) acyltransferase, ER membrane (reversible) (No1), encoded by LRO1 [YNR008W].
- diglyceride (1-18:1, 2-18:1) [endoplasmic reticulum membrane] + phosphatidylcholine (1-18:0, 2-18:1) [endoplasmic reticulum membrane] + 0.0802208 prot_P40345 [cytoplasm] -> triglyceride (1-18:1, 2-18:1, 3-18:1) [endoplasmic reticulum membrane] + 1-acylglycerophosphocholine (18:0) [endoplasmic reticulum membrane]. PC (1-18:0, 2-18:1) diacylglycerol (1-18:1, 2-18:1) acyltransferase, ER membrane (No1), encoded by LRO1 [YNR008W].
- triglyceride (1-18:1, 2-18:1, 3-18:1) [endoplasmic reticulum membrane] + 1-acylglycerophosphocholine (18:1) [endoplasmic reticulum membrane] + 0.0802208 prot_P40345 [cytoplasm] -> diglyceride (1-18:1, 2-18:1) [endoplasmic reticulum membrane] + phosphatidylcholine (1-18:1, 2-18:1) [endoplasmic reticulum membrane]. PC (1-18:1, 2-18:1) diacylglycerol (1-18:1, 2-18:1) acyltransferase, ER membrane (reversible) (No1), encoded by LRO1 [YNR008W].
- oleoyl-CoA + 1-acyl-sn-glycerol 3-phosphate (18:0) -> pmet_r_2337 in the endoplasmic reticulum membrane. 1-acyl-sn-glycerol-3-phosphate acyltransferase (1-18:0, 2-18:1), ER membrane (arm), encoded by SLC1 [YDL052C] or ALE1 [YOR175C].
- oleoyl-CoA [endoplasmic reticulum membrane] + glycerol 3-phosphate [endoplasmic reticulum membrane] + 0.0030259 prot_P36148 [cytoplasm] -> CoA [endoplasmic reticulum membrane] + 1-acyl-sn-glycerol 3-phosphate (18:1) [endoplasmic reticulum membrane]. glycerol-3-phosphate acyltransferase (18:1), ER membrane (No1), encoded by GPT2 [YKR067W].
- palmitoleoyl-CoA(4-) [endoplasmic reticulum membrane] + 1-acyl-sn-glycerol 3-phosphate (18:1) [endoplasmic reticulum membrane] + 8.23045e-06 prot_Q08548 [cytoplasm] -> CoA [endoplasmic reticulum membrane] + phosphatidate (1-18:1, 2-16:1) [endoplasmic reticulum membrane]. 1-acyl-sn-glycerol-3-phosphate acyltransferase (1-18:1, 2-16:1), ER membrane (No1), encoded by ALE1 [YOR175C].
- H2O [endoplasmic reticulum membrane] + phosphatidate (1-18:1, 2-16:1) [endoplasmic reticulum membrane] + 2.40015e-05 prot_P32567 [cytoplasm] -> phosphate [endoplasmic reticulum membrane] + diglyceride (1-18:1, 2-16:1) [endoplasmic reticulum membrane]. PA phosphatase (1-18:1, 2-16:1), ER membrane (No1), encoded by PAH1 [YMR165C].
- oleoyl-CoA + 1-acyl-sn-glycerol 3-phosphate (18:1) -> pmet_r_2339 in the endoplasmic reticulum membrane. 1-acyl-sn-glycerol-3-phosphate acyltransferase (1-18:1, 2-18:1), ER membrane (arm), encoded by SLC1 [YDL052C] or ALE1 [YOR175C].
- palmitoyl-CoA + dihydroxyacetone phosphate -> pmet_r_2312 in the endoplasmic reticulum membrane. dihydroxyacetone phosphate acyltransferase (16:0), ER membrane (arm), encoded by SCT1 [YBL011W] or GPT2 [YKR067W].
- palmitoleoyl-CoA(4-) + dihydroxyacetone phosphate -> pmet_r_2313 in the endoplasmic reticulum membrane. dihydroxyacetone phosphate acyltransferase (16:1), ER membrane (arm), encoded by SCT1 [YBL011W] or GPT2 [YKR067W].
- stearoyl-CoA [endoplasmic reticulum membrane] + dihydroxyacetone phosphate [endoplasmic reticulum membrane] + 0.0030259 prot_P36148 [cytoplasm] -> CoA [endoplasmic reticulum membrane] + acylglycerone phosphate (18:0) [endoplasmic reticulum membrane]. dihydroxyacetone phosphate acyltransferase (18:0), ER membrane (No1), encoded by GPT2 [YKR067W].
- oleoyl-CoA [endoplasmic reticulum membrane] + dihydroxyacetone phosphate [endoplasmic reticulum membrane] + 0.0030259 prot_P36148 [cytoplasm] -> CoA [endoplasmic reticulum membrane] + acylglycerone phosphate (18:1) [endoplasmic reticulum membrane]. dihydroxyacetone phosphate acyltransferase (18:1), ER membrane (No1), encoded by GPT2 [YKR067W].
- glycerol 3-phosphate [lipid particle] + palmitoyl-CoA [lipid particle] + 0.0030259 prot_P36148 [cytoplasm] -> CoA [lipid particle] + 1-acyl-sn-glycerol 3-phosphate (16:0) [lipid particle]. glycerol-3-phosphate acyltransferase (16:0), lipid particle (No1), encoded by GPT2 [YKR067W].
- oleoyl-CoA + 1-acyl-sn-glycerol 3-phosphate (16:0) -> pmet_r_2340 in the lipid particle. 1-acyl-sn-glycerol-3-phosphate acyltransferase (1-16:0, 2-18:1), lipid particle (arm), encoded by SLC1 [YDL052C] or TGL4 [YKR089C] or TGL5 [YOR081C].
- glycerol 3-phosphate [lipid particle] + palmitoleoyl-CoA(4-) [lipid particle] + 0.0030259 prot_P36148 [cytoplasm] -> CoA [lipid particle] + 1-acyl-sn-glycerol 3-phosphate (16:1) [lipid particle]. glycerol-3-phosphate acyltransferase (16:1), lipid particle (No1), encoded by GPT2 [YKR067W].
- oleoyl-CoA + 1-acyl-sn-glycerol 3-phosphate (16:1) -> pmet_r_2341 in the lipid particle. 1-acyl-sn-glycerol-3-phosphate acyltransferase (1-16:1, 2-18:1), lipid particle (arm), encoded by SLC1 [YDL052C] or TGL4 [YKR089C] or TGL5 [YOR081C].
- glycerol 3-phosphate [lipid particle] + stearoyl-CoA [lipid particle] + 0.0030259 prot_P36148 [cytoplasm] -> CoA [lipid particle] + 1-acyl-sn-glycerol 3-phosphate (18:0) [lipid particle]. glycerol-3-phosphate acyltransferase (18:0), lipid particle (No1), encoded by GPT2 [YKR067W].
- oleoyl-CoA + 1-acyl-sn-glycerol 3-phosphate (18:0) -> pmet_r_2342 in the lipid particle. 1-acyl-sn-glycerol-3-phosphate acyltransferase (1-18:0, 2-18:1), lipid particle (arm), encoded by SLC1 [YDL052C] or TGL4 [YKR089C] or TGL5 [YOR081C].
- glycerol 3-phosphate [lipid particle] + oleoyl-CoA [lipid particle] + 0.0030259 prot_P36148 [cytoplasm] -> CoA [lipid particle] + 1-acyl-sn-glycerol 3-phosphate (18:1) [lipid particle]. glycerol-3-phosphate acyltransferase (18:1), lipid particle (No1), encoded by GPT2 [YKR067W].
- oleoyl-CoA + 1-acyl-sn-glycerol 3-phosphate (18:1) -> pmet_r_2343 in the lipid particle. 1-acyl-sn-glycerol-3-phosphate acyltransferase (1-18:1, 2-18:1), lipid particle (arm), encoded by SLC1 [YDL052C] or TGL4 [YKR089C] or TGL5 [YOR081C].
- dihydroxyacetone phosphate [lipid particle] + palmitoyl-CoA [lipid particle] + 0.0030259 prot_P36148 [cytoplasm] -> CoA [lipid particle] + acylglycerone phosphate (16:0) [lipid particle]. dihydroxyacetone phosphate acyltransferase (16:0), lipid particle (No1), encoded by GPT2 [YKR067W].
- dihydroxyacetone phosphate [lipid particle] + palmitoleoyl-CoA(4-) [lipid particle] + 0.0030259 prot_P36148 [cytoplasm] -> CoA [lipid particle] + acylglycerone phosphate (16:1) [lipid particle]. dihydroxyacetone phosphate acyltransferase (16:1), lipid particle (No1), encoded by GPT2 [YKR067W].
- dihydroxyacetone phosphate [lipid particle] + stearoyl-CoA [lipid particle] + 0.0030259 prot_P36148 [cytoplasm] -> CoA [lipid particle] + acylglycerone phosphate (18:0) [lipid particle]. dihydroxyacetone phosphate acyltransferase (18:0), lipid particle (No1), encoded by GPT2 [YKR067W].
- dihydroxyacetone phosphate [lipid particle] + oleoyl-CoA [lipid particle] + 0.0030259 prot_P36148 [cytoplasm] -> CoA [lipid particle] + acylglycerone phosphate (18:1) [lipid particle]. dihydroxyacetone phosphate acyltransferase (18:1), lipid particle (No1), encoded by GPT2 [YKR067W].
- palmitoleoyl-CoA(4-) [endoplasmic reticulum membrane] + 1-acyl-sn-glycerol 3-phosphate (16:0) [endoplasmic reticulum membrane] + 8.23045e-06 prot_Q08548 [cytoplasm] -> CoA [endoplasmic reticulum membrane] + phosphatidate (1-16:0, 2-16:1) [endoplasmic reticulum membrane]. 1-acyl-sn-glycerol-3-phosphate acyltransferase (1-16:0, 2-16:1), ER membrane (No1), encoded by ALE1 [YOR175C].
- H2O [endoplasmic reticulum membrane] + phosphatidate (1-16:0, 2-16:1) [endoplasmic reticulum membrane] + 2.40015e-05 prot_P32567 [cytoplasm] -> phosphate [endoplasmic reticulum membrane] + diglyceride (1-16:0, 2-16:1) [endoplasmic reticulum membrane]. PA phosphatase (1-16:0, 2-16:1), ER membrane (No1), encoded by PAH1 [YMR165C].
- oleoyl-CoA + 1-acyl-sn-glycerol 3-phosphate (16:0) -> pmet_r_2333 in the endoplasmic reticulum membrane. 1-acyl-sn-glycerol-3-phosphate acyltransferase (1-16:0, 2-18:1), ER membrane (arm), encoded by SLC1 [YDL052C] or ALE1 [YOR175C].
- palmitoleoyl-CoA(4-) [endoplasmic reticulum membrane] + 1-acyl-sn-glycerol 3-phosphate (16:1) [endoplasmic reticulum membrane] + 8.23045e-06 prot_Q08548 [cytoplasm] -> CoA [endoplasmic reticulum membrane] + phosphatidate (1-16:1, 2-16:1) [endoplasmic reticulum membrane]. 1-acyl-sn-glycerol-3-phosphate acyltransferase (1-16:1, 2-16:1), ER membrane (No1), encoded by ALE1 [YOR175C].
- H2O [endoplasmic reticulum membrane] + phosphatidate (1-16:1, 2-16:1) [endoplasmic reticulum membrane] + 2.40015e-05 prot_P32567 [cytoplasm] -> phosphate [endoplasmic reticulum membrane] + diglyceride (1-16:1, 2-16:1) [endoplasmic reticulum membrane]. PA phosphatase (1-16:1, 2-16:1), ER membrane (No1), encoded by PAH1 [YMR165C].
- oleoyl-CoA + 1-acyl-sn-glycerol 3-phosphate (16:1) -> pmet_r_2335 in the endoplasmic reticulum membrane. 1-acyl-sn-glycerol-3-phosphate acyltransferase (1-16:1, 2-18:1), ER membrane (arm), encoded by SLC1 [YDL052C] or ALE1 [YOR175C].
- H2O [endoplasmic reticulum membrane] + phosphatidate (1-16:0, 2-18:1) [endoplasmic reticulum membrane] + 2.40015e-05 prot_P32567 [cytoplasm] -> phosphate [endoplasmic reticulum membrane] + diglyceride (1-16:0, 2-18:1) [endoplasmic reticulum membrane]. PA phosphatase (1-16:0, 2-18:1), ER membrane (No1), encoded by PAH1 [YMR165C].
- H2O [endoplasmic reticulum membrane] + phosphatidate (1-16:1, 2-18:1) [endoplasmic reticulum membrane] + 2.40015e-05 prot_P32567 [cytoplasm] -> phosphate [endoplasmic reticulum membrane] + diglyceride (1-16:1, 2-18:1) [endoplasmic reticulum membrane]. PA phosphatase (1-16:1, 2-18:1), ER membrane (No1), encoded by PAH1 [YMR165C].
- H2O [endoplasmic reticulum membrane] + phosphatidate (1-18:0, 2-18:1) [endoplasmic reticulum membrane] + 2.40015e-05 prot_P32567 [cytoplasm] -> phosphate [endoplasmic reticulum membrane] + diglyceride (1-18:0, 2-18:1) [endoplasmic reticulum membrane]. PA phosphatase (1-18:0, 2-18:1), ER membrane (No1), encoded by PAH1 [YMR165C].
- H2O [endoplasmic reticulum membrane] + phosphatidate (1-18:1, 2-18:1) [endoplasmic reticulum membrane] + 2.40015e-05 prot_P32567 [cytoplasm] -> phosphate [endoplasmic reticulum membrane] + diglyceride (1-18:1, 2-18:1) [endoplasmic reticulum membrane]. PA phosphatase (1-18:1, 2-18:1), ER membrane (No1), encoded by PAH1 [YMR165C].
- palmitoyl-CoA [lipid particle] + diglyceride (1-16:0, 2-16:1) [lipid particle] + 0.000301932 prot_Q08650 [cytoplasm] -> CoA [lipid particle] + triglyceride (1-16:0, 2-16:1, 3-16:0) [lipid particle]. diacylglycerol acyltransferase (1-16:0, 2-16:1, 3-16:0), lipid particle (No1), encoded by DGA1 [YOR245C].
- triglyceride (1-16:0, 2-16:1, 3-16:0) + H2O -> pmet_r_3264 in the lipid particle. TAG lipase (1-16:0, 2-16:1, 3-16:0), lipid particle (arm), encoded by LDH1 [YBR204C] or TGL4 [YKR089C] or TGL3 [YMR313C] or TGL5 [YOR081C] or ATG15 [YCR068W].

Subsystem: Glycerolipid metabolism